A KEGG organism pathway
Organism: Lysinibacter sp. HNR (Prokaryotes > Bacteria > Actinomycetota > Lysinibacter)
Genes are placed on KEGG's reference pathway by orthology. The organism may not use every step.
Only part of this genome's gene assignments is listed here.

[Reaction sequence 1]
Step 1: ADP => dADP. dADP + Thioredoxin disulfide + H2O <=> Thioredoxin + ADP (R02017, EC 1.17.4.1). Catalysed by ribonucleoside-diphosphate reductase alpha chain: nrdE (FrondiHNR_11850); ribonucleoside-diphosphate reductase beta chain: nrdF (FrondiHNR_00865), nrdF (FrondiHNR_11845).
Step 2: dADP <=> dATP. ATP + dADP <=> ADP + dATP (R01137, EC 2.7.4.6). Catalysed by nucleoside-diphosphate kinase: ndk (FrondiHNR_07205).
Step 3: New starting compound: GDP => dGDP. dGDP + Thioredoxin disulfide + H2O <=> GDP + Thioredoxin (R02019, EC 1.17.4.1). Catalysed by ribonucleoside-diphosphate reductase alpha chain: nrdE; ribonucleoside-diphosphate reductase beta chain: nrdF.
Step 4: dGDP <=> dGTP. ATP + dGDP <=> ADP + dGTP (R01857, EC 2.7.4.6). Catalysed by nucleoside-diphosphate kinase: ndk.
Step 5: New starting compound: CDP => dCDP. dCDP + Thioredoxin disulfide + H2O <=> Thioredoxin + CDP (R02024, EC 1.17.4.1). Catalysed by ribonucleoside-diphosphate reductase alpha chain: nrdE; ribonucleoside-diphosphate reductase beta chain: nrdF.
Step 6: dCDP <=> dCTP. ATP + dCDP <=> ADP + dCTP (R02326, EC 2.7.4.6). Catalysed by nucleoside-diphosphate kinase: ndk.
Step 7: New starting compound: UDP <=> dUDP. dUDP + Thioredoxin disulfide + H2O <=> Thioredoxin + UDP (R02018, EC 1.17.4.1). Catalysed by ribonucleoside-diphosphate reductase alpha chain: nrdE; ribonucleoside-diphosphate reductase beta chain: nrdF.
Step 8: dUDP <=> dUTP. ATP + dUDP <=> ADP + dUTP (R02331, EC 2.7.4.6). Catalysed by nucleoside-diphosphate kinase: ndk.

[Reaction sequence 2]
Step 1: UDP <=> dUDP. Reaction R02018 (nrdE, nrdF), as in step 7 of reaction sequence 1.
Step 2: dUDP <=> dUTP. Reaction R02331 (ndk), as in step 8 of reaction sequence 1.
Step 3: dUTP => dUMP. dUTP + H2O <=> dUMP + Diphosphate (R02100, EC 3.6.1.23). Catalysed by dUTP diphosphatase: dut (FrondiHNR_07525).
Step 4: dUMP => dTMP. dUMP + 5,10-Methylenetetrahydrofolate <=> Dihydrofolate + dTMP (R02101, EC 2.1.1.45). Catalysed by thymidylate synthase: FrondiHNR_01935.
Step 5: dTMP => dTDP. ATP + dTMP <=> ADP + dTDP (R02094, EC 2.7.4.9). Catalysed by dTMP kinase: tmk (FrondiHNR_11625).
Step 6: dTDP <=> dTTP. ATP + dTDP <=> ADP + dTTP (R02093, EC 2.7.4.6). Catalysed by nucleoside-diphosphate kinase: ndk.

[Reaction sequence 3]
Step 1: IMP => Xanthosine 5'-phosphate. IMP + NAD+ + H2O <=> Xanthosine 5'-phosphate + NADH + H+ (R01130, EC 1.1.1.205). Catalysed by IMP dehydrogenase: FrondiHNR_03505, guaB (FrondiHNR_09540).
Step 2: Xanthosine 5'-phosphate => GMP. ATP + Xanthosine 5'-phosphate + Ammonia <=> AMP + Diphosphate + GMP (R01230, EC 6.3.5.2). Catalysed by GMP synthase (glutamine-hydrolysing): guaA (FrondiHNR_03530). Alternatively: ATP + Xanthosine 5'-phosphate + L-Glutamine + H2O <=> AMP + Diphosphate + GMP + L-Glutamate (R01231, EC 6.3.5.2). Catalysed by GMP synthase (glutamine-hydrolysing): guaA.
Step 3: GMP <=> GDP. ATP + GMP <=> ADP + GDP (R00332, EC 2.7.4.8). Catalysed by guanylate kinase: gmk (FrondiHNR_07240).
Step 4: GDP <=> GTP. ATP + GDP <=> ADP + GTP (R00330, EC 2.7.4.6). Catalysed by nucleoside-diphosphate kinase: ndk.

[Reaction sequence 4]
Step 1: UMP <=> UDP. ATP + UMP <=> ADP + UDP (R00158, EC 2.7.4.22). Catalysed by uridylate kinase: pyrH (FrondiHNR_05825).
Step 2: UDP <=> UTP. ATP + UDP <=> ADP + UTP (R00156, EC 2.7.4.6). Catalysed by nucleoside-diphosphate kinase: ndk.
Step 3: UTP => CTP. ATP + UTP + Ammonia <=> ADP + Orthophosphate + CTP (R00571, EC 6.3.4.2). Catalysed by CTP synthase: FrondiHNR_08985. Alternatively: ATP + UTP + L-Glutamine + H2O <=> ADP + Orthophosphate + CTP + L-Glutamate (R00573, EC 6.3.4.2). Catalysed by CTP synthase: FrondiHNR_08985.
Step 4: CTP <=> CDP. ATP + CDP <=> ADP + CTP (R00570, EC 2.7.4.6). Catalysed by nucleoside-diphosphate kinase: ndk.

[Reaction sequence 5]
Step 1: IMP => N6-(1,2-Dicarboxyethyl)-AMP. GTP + IMP + L-Aspartate <=> GDP + Orthophosphate + N6-(1,2-Dicarboxyethyl)-AMP (R01135, EC 6.3.4.4). Catalysed by adenylosuccinate synthase: FrondiHNR_12085.
Step 2: N6-(1,2-Dicarboxyethyl)-AMP => AMP. N6-(1,2-Dicarboxyethyl)-AMP <=> Fumarate + AMP (R01083, EC 4.3.2.2). Catalysed by adenylosuccinate lyase: purB (FrondiHNR_12905).
Step 3: AMP <=> ADP. ATP + AMP <=> 2 ADP (R00127, EC 2.7.4.3). Catalysed by adenylate kinase: FrondiHNR_09725.
Step 4: ADP <=> ATP. ATP + NDP <=> ADP + Nucleoside triphosphate (R00331, EC 2.7.4.6). Catalysed by nucleoside-diphosphate kinase: ndk.

[Reaction sequence 6 (genes listed for only part of it)]
Step 1: AMP => IMP. Reaction R00181.
Step 2: IMP => Inosine. IMP + H2O <=> Inosine + Orthophosphate (R01126, EC 3.1.3.5). Catalysed by 5'-nucleotidase: FrondiHNR_01020.
Step 3: From the substrate of step 1: AMP => Adenosine. AMP + H2O <=> Adenosine + Orthophosphate (R00183, EC 3.1.3.5). Catalysed by 5'-nucleotidase: FrondiHNR_01020.
Step 4: Adenosine => Inosine. Adenosine + H2O <=> Inosine + Ammonia (R01560, EC 3.5.4.4). Catalysed by adenosine deaminase: FrondiHNR_11370.
Step 5: Inosine <=> Hypoxanthine. Inosine + Orthophosphate <=> Hypoxanthine + alpha-D-Ribose 1-phosphate (R01863, EC 2.4.2.1). Catalysed by purine-nucleoside phosphorylase: FrondiHNR_11295.
Step 6: Hypoxanthine => Xanthine. Reaction R01768 or R01769.
Step 7: Xanthine => Urate. Reaction R02103 or R02107.

[Reaction sequence 7 (genes listed for only part of it)]
Step 1: GMP => Guanosine. GMP + H2O <=> Guanosine + Orthophosphate (R01227, EC 3.1.3.5). Catalysed by 5'-nucleotidase: FrondiHNR_01020.
Step 2: Guanosine <=> Guanine. Guanosine + Orthophosphate <=> Guanine + alpha-D-Ribose 1-phosphate (R02147, EC 2.4.2.1). Catalysed by purine-nucleoside phosphorylase: FrondiHNR_11295.
Step 3: Guanine => Xanthine. Guanine + H2O <=> Xanthine + Ammonia (R01676, EC 3.5.4.3). Catalysed by guanine deaminase: FrondiHNR_04040.
Step 4: Xanthine => Urate. Reaction R02103 or R02107.

[Further reactions]
Adenine => Hypoxanthine. Adenine + H2O <=> Hypoxanthine + Ammonia (R01244, EC 3.5.4.2). Catalysed by adenine deaminase: FrondiHNR_11035.
Hypoxanthine => IMP. IMP + Diphosphate <=> Hypoxanthine + 5-Phospho-alpha-D-ribose 1-diphosphate (R01132, EC 2.4.2.8). Catalysed by hypoxanthine phosphoribosyltransferase: hpt (FrondiHNR_10175).
GMP => IMP. IMP + Ammonia + NADP+ <=> GMP + NADPH + H+ (R01134, EC 1.7.1.7). Catalysed by GMP reductase: FrondiHNR_10840.
dGTP => Deoxyguanosine. dGTP + H2O <=> Deoxyguanosine + Triphosphate (R01856, EC 3.1.5.1). Catalysed by dGTPase: dgt (FrondiHNR_00535), FrondiHNR_08770.
dGMP => Deoxyguanosine. dGMP + H2O <=> Deoxyguanosine + Orthophosphate (R01968, EC 3.1.3.5). Catalysed by 5'-nucleotidase: FrondiHNR_01020.
Deoxyguanosine <=> Guanine. Deoxyguanosine + Orthophosphate <=> Guanine + 2-Deoxy-D-ribose 1-phosphate (R01969, EC 2.4.2.1). Catalysed by purine-nucleoside phosphorylase: FrondiHNR_11295.
Guanine => GMP. GMP + Diphosphate <=> Guanine + 5-Phospho-alpha-D-ribose 1-diphosphate (R01229, EC 2.4.2.8). Catalysed by hypoxanthine phosphoribosyltransferase: hpt.
dGMP <=> dGDP. ATP + dGMP <=> ADP + dGDP (R02090, EC 2.7.4.8). Catalysed by guanylate kinase: gmk.
Uracil => UMP. UMP + Diphosphate <=> Uracil + 5-Phospho-alpha-D-ribose 1-diphosphate (R00966, EC 2.4.2.9). Catalysed by uracil phosphoribosyltransferase: upp (FrondiHNR_01480); pyrimidine operon attenuation protein / uracil phosphoribosyltransferase: pyrR (FrondiHNR_07275).
UMP => Uridine. UMP + H2O <=> Uridine + Orthophosphate (R00963, EC 3.1.3.5). Catalysed by 5'-nucleotidase: FrondiHNR_01020.
Uridine => UMP. ATP + Uridine <=> ADP + UMP (R00964, EC 2.7.1.48). Catalysed by uridine kinase: FrondiHNR_09530.
Uridine => UMP. GTP + Uridine <=> GDP + UMP (R00968, EC 2.7.1.48). Catalysed by uridine kinase: FrondiHNR_09530.
CMP => Cytidine. CMP + H2O <=> Cytidine + Orthophosphate (R00511, EC 3.1.3.5). Catalysed by 5'-nucleotidase: FrondiHNR_01020.
Cytidine => CMP. ATP + Cytidine <=> ADP + CMP (R00513, EC 2.7.1.48). Catalysed by uridine kinase: FrondiHNR_09530.
CMP <=> CDP. ATP + CMP <=> ADP + CDP (R00512, EC 2.7.4.25). Catalysed by CMP/dCMP kinase: cmk (FrondiHNR_08940).
Cytidine => CMP. GTP + Cytidine <=> GDP + CMP (R00517, EC 2.7.1.48). Catalysed by uridine kinase: FrondiHNR_09530.
Cytidine => Uridine. Cytidine + H2O <=> Uridine + Ammonia (R01878, EC 3.5.4.5). Catalysed by cytidine deaminase: FrondiHNR_11390.
dUMP => dUDP. ATP + dUMP <=> ADP + dUDP (R02098, EC 2.7.4.9). Catalysed by dTMP kinase: tmk.
dUMP => Deoxyuridine. dUMP + H2O <=> Deoxyuridine + Orthophosphate (R02102, EC 3.1.3.5). Catalysed by 5'-nucleotidase: FrondiHNR_01020.
Deoxyuridine => dUMP. ATP + Deoxyuridine <=> ADP + dUMP (R02099, EC 2.7.1.21). Catalysed by thymidine kinase: FrondiHNR_10030.
dCMP => Deoxycytidine. dCMP + H2O <=> Deoxycytidine + Orthophosphate (R01664, EC 3.1.3.5). Catalysed by 5'-nucleotidase: FrondiHNR_01020.
dCMP <=> dCDP. ATP + dCMP <=> ADP + dCDP (R01665, EC 2.7.4.25). Catalysed by CMP/dCMP kinase: cmk.
Deoxycytidine => Deoxyuridine. Deoxycytidine + H2O <=> Deoxyuridine + Ammonia (R02485, EC 3.5.4.5). Catalysed by cytidine deaminase: FrondiHNR_11390.
dCTP => dUTP. dCTP + H2O <=> dUTP + Ammonia (R02325, EC 3.5.4.13). Catalysed by dCTP deaminase: dcd (FrondiHNR_12710).
dTMP => Thymidine. dTMP + H2O <=> Thymidine + Orthophosphate (R01569, EC 3.1.3.5). Catalysed by 5'-nucleotidase: FrondiHNR_01020.
Thymidine => dTMP. ATP + Thymidine <=> ADP + dTMP (R01567, EC 2.7.1.21). Catalysed by thymidine kinase: FrondiHNR_10030.
Thymidine <=> Thymine. Thymidine + Orthophosphate <=> Thymine + 2-Deoxy-D-ribose 1-phosphate (R01570, EC 2.4.2.4). Catalysed by thymidine phosphorylase: FrondiHNR_11385.
Adenosine <=> Adenine. Adenosine + Orthophosphate <=> Adenine + alpha-D-Ribose 1-phosphate (R01561, EC 2.4.2.1). Catalysed by purine-nucleoside phosphorylase: FrondiHNR_11295.
Xanthine => Xanthosine 5'-phosphate. Xanthosine 5'-phosphate + Diphosphate <=> Xanthine + 5-Phospho-alpha-D-ribose 1-diphosphate (R02142, EC 2.4.2.8). Catalysed by hypoxanthine phosphoribosyltransferase: hpt.
Xanthosine 5'-phosphate => Xanthosine. Xanthosine 5'-phosphate + H2O <=> Xanthosine + Orthophosphate (R02719, EC 3.1.3.5). Catalysed by 5'-nucleotidase: FrondiHNR_01020.
Xanthosine <=> Xanthine. Xanthosine + Orthophosphate <=> Xanthine + alpha-D-Ribose 1-phosphate (R02297, EC 2.4.2.1). Catalysed by purine-nucleoside phosphorylase: FrondiHNR_11295.
XTP => Xanthosine 5'-phosphate. XTP + H2O <=> Xanthosine 5'-phosphate + Diphosphate (R02720, EC 3.6.1.66). Catalysed by XTP/dITP diphosphohydrolase: rdgB (FrondiHNR_10310).
dIDP <=> dITP. ATP + dIDP <=> ADP + dITP (R03530, EC 2.7.4.6). Catalysed by nucleoside-diphosphate kinase: ndk.
dITP => 2'-Deoxyinosine 5'-phosphate. dITP + H2O <=> 2'-Deoxyinosine 5'-phosphate + Diphosphate (R03531, EC 3.6.1.66). Catalysed by XTP/dITP diphosphohydrolase: rdgB.
2'-Deoxyinosine 5'-phosphate => Deoxyinosine. 2'-Deoxyinosine 5'-phosphate + H2O <=> Deoxyinosine + Orthophosphate (R12958, EC 3.1.3.5). Catalysed by 5'-nucleotidase: FrondiHNR_01020.
Deoxyinosine <=> Hypoxanthine. Deoxyinosine + Orthophosphate <=> Hypoxanthine + 2-Deoxy-D-ribose 1-phosphate (R02748, EC 2.4.2.1). Catalysed by purine-nucleoside phosphorylase: FrondiHNR_11295.
IDP <=> ITP. ATP + IDP <=> ADP + ITP (R00722, EC 2.7.4.6). Catalysed by nucleoside-diphosphate kinase: ndk.
dAMP <=> dADP. ATP + dAMP <=> ADP + dADP (R01547, EC 2.7.4.3). Catalysed by adenylate kinase: FrondiHNR_09725.
dAMP => Deoxyadenosine. dAMP + H2O <=> Deoxyadenosine + Orthophosphate (R02088, EC 3.1.3.5). Catalysed by 5'-nucleotidase: FrondiHNR_01020.
Deoxyadenosine => Deoxyinosine. Deoxyadenosine + H2O <=> Deoxyinosine + Ammonia (R02556, EC 3.5.4.4). Catalysed by adenosine deaminase: FrondiHNR_11370.
Deoxyadenosine <=> Adenine. Deoxyadenosine + Orthophosphate <=> Adenine + 2-Deoxy-D-ribose 1-phosphate (R02557, EC 2.4.2.1). Catalysed by purine-nucleoside phosphorylase: FrondiHNR_11295.

The pathway described above: Nucleotide metabolism - Lysinibacter sp. HNR
KEGG pathway lyh01232
Class: Pathway map

[Modules complete in this genome]
Adenine ribonucleotide biosynthesis, IMP => ADP,ATP (M00049)
Guanine ribonucleotide biosynthesis, IMP => GDP,GTP (M00050)
Pyrimidine ribonucleotide biosynthesis, UMP => UDP/UTP,CDP/CTP (M00052)
Deoxyribonucleotide biosynthesis, ADP/GDP/CDP/UDP => dATP/dGTP/dCTP/dUTP (M00053)
Pyrimidine deoxyribonucleotide biosynthesis, UDP => dTTP (M00938)
